One subsystem of SRR9205633.asm1 (Gibbons-Lab/2021_microbiome_course_data), a genome-scale metabolic model of an organism or community that the file does not name: 4 reactions and 7 genes.
The model file names no subsystems; reactions are grouped by the subsystem or pathway that their identifiers have in BiGG, VMH, KEGG or MetaCyc, so a group may be only a fragment of its pathway.

1. Fatty acid biosynthesis (n-C14:1)
   Dodecanoyl-ACP (n-C12:0ACP) + 2 H+ + Malonyl-[acyl-carrier protein] + NADPH -> Acyl carrier protein + CO2 + H2O + NADP+ + Cis-tetradec-7-enoyl-[acyl-carrier protein] (n-C14:1)  (cytosol)
   Genes: (k141_14_395 and k141_14_402 and k141_32_55 and k141_43_36) or (k141_14_395 and k141_32_55 and k141_43_36 and k141_48_17)
   MetaNetX MNXR99417

2. B-ketoacyl synthetase (octadecanoate), EC 2.3.1.41
   Acetyl-CoA + 23 H+ + 8 Malonyl CoA + 16 NADPH -> 8 CO2 + 9 CoA + 7 H2O + 16 NADP+ + Octadecanoate (n-C18:0)  (cytosol)
   Genes: (k141_14_395 and k141_20_19 and k141_32_55 and k141_48_17) or (k141_14_395 and k141_20_19 and k141_27_605 and k141_32_55 and k141_48_17)
   MetaNetX MNXR100911

3. B-ketoacyl synthetase (n-C18:1)
   Acetyl-CoA + 22 H+ + 8 Malonyl CoA + 15 NADPH -> 8 CO2 + 9 CoA + 7 H2O + 15 NADP+ + Octadecenoate (n-C18:1)  (cytosol)
   Genes: (k141_14_395 and k141_20_19 and k141_32_55 and k141_48_17) or (k141_14_395 and k141_20_19 and k141_27_605 and k141_32_55 and k141_48_17)
   MetaNetX MNXR100915

4. B-ketoacyl synthetase (n-C16:1)
   Acetyl-CoA + 19 H+ + 7 Malonyl CoA + 13 NADPH -> 7 CO2 + 8 CoA + 6 H2O + Hexadecenoate (n-C16:1) + 13 NADP+  (cytosol)
   Genes: (k141_14_395 and k141_20_19 and k141_32_55 and k141_48_17) or (k141_14_395 and k141_20_19 and k141_27_605 and k141_32_55 and k141_48_17)
   MetaNetX MNXR100923

Subsystem: Fatty acid synthesis